A KEGG organism pathway
Organism: Mesorhizobium sp. ANAO-SY3R2 (Prokaryotes > Bacteria > Alphaproteobacteria > Mesorhizobium)
Derived from the reference map by orthology, which does not show that the pathway is active here.

## Reaction sequence 1
(1) alpha-D-Glucose => alpha-D-Glucose 6-phosphate. ATP + alpha-D-Glucose <=> ADP + alpha-D-Glucose 6-phosphate (R01786, EC 2.7.1.2). Catalysed by glucokinase: ABSY17_23525.
(2) alpha-D-Glucose 6-phosphate <=> D-Fructose 6-phosphate (R13199, EC 5.3.1.9). Catalysed by glucose-6-phosphate isomerase: pgi (ABSY17_20395).
(3) D-Fructose 6-phosphate => D-Fructose 1,6-bisphosphate. ATP + D-Fructose 6-phosphate <=> ADP + D-Fructose 1,6-bisphosphate (R00756, EC 2.7.1.11). Catalysed by ATP-dependent phosphofructokinase / diphosphate-dependent phosphofructokinase: ABSY17_07165.
(4) D-Fructose 1,6-bisphosphate <=> Glycerone phosphate + D-Glyceraldehyde 3-phosphate (R01068, EC 4.1.2.13). Catalysed by fructose-bisphosphate aldolase, class I: ABSY17_05510.
(5) Glycerone phosphate <=> D-Glyceraldehyde 3-phosphate. D-Glyceraldehyde 3-phosphate <=> Glycerone phosphate (R01015, EC 5.3.1.1). Catalysed by triosephosphate isomerase (TIM): tpiA (ABSY17_12625).
(6) D-Glyceraldehyde 3-phosphate <=> 3-Phospho-D-glyceroyl phosphate. D-Glyceraldehyde 3-phosphate + Orthophosphate + NAD+ <=> 3-Phospho-D-glyceroyl phosphate + NADH + H+ (R01061, EC 1.2.1.12). Catalysed by glyceraldehyde 3-phosphate dehydrogenase (phosphorylating): gap (ABSY17_05530).
(7) 3-Phospho-D-glyceroyl phosphate <=> 3-Phospho-D-glycerate. ATP + 3-Phospho-D-glycerate <=> ADP + 3-Phospho-D-glyceroyl phosphate (R01512, EC 2.7.2.3). Catalysed by phosphoglycerate kinase: ABSY17_05515.
(8) 3-Phospho-D-glycerate <=> 2-Phospho-D-glycerate. 2-Phospho-D-glycerate <=> 3-Phospho-D-glycerate (R01518, EC 5.4.2.11). Catalysed by 2,3-bisphosphoglycerate-dependent phosphoglycerate mutase: ABSY17_23540.
(9) 2-Phospho-D-glycerate <=> Phosphoenolpyruvate. 2-Phospho-D-glycerate <=> Phosphoenolpyruvate + H2O (R00658, EC 4.2.1.11). Catalysed by enolase 1/2/3: eno (ABSY17_12660).
(10) Phosphoenolpyruvate => Pyruvate. ATP + Pyruvate <=> ADP + Phosphoenolpyruvate (R00200, EC 2.7.1.40). Catalysed by pyruvate kinase: pyk (ABSY17_05275).

## Reaction sequence 2
(1) Oxaloacetate => Phosphoenolpyruvate. ATP + Oxaloacetate <=> ADP + Phosphoenolpyruvate + CO2 (R00341, EC 4.1.1.49). Catalysed by phosphoenolpyruvate carboxykinase (ATP): ABSY17_23830.
(2) Phosphoenolpyruvate <=> 2-Phospho-D-glycerate. Reaction R00658 (eno), as in step 9 of reaction sequence 1.
(3) 2-Phospho-D-glycerate <=> 3-Phospho-D-glycerate. Reaction R01518 (ABSY17_23540), as in step 8 of reaction sequence 1.
(4) 3-Phospho-D-glycerate <=> 3-Phospho-D-glyceroyl phosphate. Reaction R01512 (ABSY17_05515), as in step 7 of reaction sequence 1.
(5) 3-Phospho-D-glyceroyl phosphate <=> D-Glyceraldehyde 3-phosphate. Reaction R01061 (gap), as in step 6 of reaction sequence 1.
(6) D-Glyceraldehyde 3-phosphate <=> Glycerone phosphate. Reaction R01015 (tpiA), as in step 5 of reaction sequence 1.
(7) Glycerone phosphate + D-Glyceraldehyde 3-phosphate <=> D-Fructose 1,6-bisphosphate. Reaction R01068 (ABSY17_05510), as in step 4 of reaction sequence 1.
(8) D-Fructose 1,6-bisphosphate => D-Fructose 6-phosphate. D-Fructose 1,6-bisphosphate + H2O <=> D-Fructose 6-phosphate + Orthophosphate (R00762, EC 3.1.3.11). Catalysed by fructose-1,6-bisphosphatase II / sedoheptulose-1,7-bisphosphatase: glpX (ABSY17_14630).

## Reaction sequence 3
(1) Pyruvate + Thiamin diphosphate => 2-(alpha-Hydroxyethyl)thiamine diphosphate. Pyruvate + Thiamin diphosphate <=> 2-(alpha-Hydroxyethyl)thiamine diphosphate + CO2 (R00014, EC 1.2.4.1). Catalysed by pyruvate dehydrogenase E1 component subunit alpha: pdhA (ABSY17_12670); pyruvate dehydrogenase E1 component subunit beta: ABSY17_12675.
(2) 2-(alpha-Hydroxyethyl)thiamine diphosphate + Enzyme N6-(lipoyl)lysine <=> [Dihydrolipoyllysine-residue acetyltransferase] S-acetyldihydrolipoyllysine + Thiamin diphosphate (R03270, EC 1.2.4.1). Catalysed by pyruvate dehydrogenase E1 component subunit alpha: pdhA; pyruvate dehydrogenase E1 component subunit beta: ABSY17_12675.
(3) [Dihydrolipoyllysine-residue acetyltransferase] S-acetyldihydrolipoyllysine <=> Acetyl-CoA + Enzyme N6-(dihydrolipoyl)lysine. Acetyl-CoA + Enzyme N6-(dihydrolipoyl)lysine <=> CoA + [Dihydrolipoyllysine-residue acetyltransferase] S-acetyldihydrolipoyllysine (R02569, EC 2.3.1.12). Catalysed by pyruvate dehydrogenase E2 component (dihydrolipoyllysine-residue acetyltransferase): ABSY17_03920, ABSY17_12680.
* Alternative to steps 1-3: Pyruvate => Acetyl-CoA. Pyruvate + CoA + NAD+ <=> Acetyl-CoA + CO2 + NADH + H+ (R00209, EC 1.2.1.104). Catalysed by pyruvate dehydrogenase E1 component subunit alpha: pdhA; pyruvate dehydrogenase E1 component subunit beta: ABSY17_12675; dihydrolipoyl dehydrogenase: lpdA (ABSY17_02120), lpdA (ABSY17_06130), lpdA (ABSY17_12690), lpdA (ABSY17_24895); pyruvate dehydrogenase E2 component (dihydrolipoyllysine-residue acetyltransferase): ABSY17_03920, ABSY17_12680. Alternatively: 2 Reduced ferredoxin + Acetyl-CoA + CO2 + 2 H+ <=> 2 Oxidized ferredoxin + Pyruvate + CoA (R01196, EC 1.2.7.11). Catalysed by 2-oxoglutarate/2-oxoacid ferredoxin oxidoreductase subunit alpha: ABSY17_16205; 2-oxoglutarate/2-oxoacid ferredoxin oxidoreductase subunit beta: ABSY17_16210.
(4) Enzyme N6-(dihydrolipoyl)lysine <=> Enzyme N6-(lipoyl)lysine. Enzyme N6-(dihydrolipoyl)lysine + NAD+ <=> Enzyme N6-(lipoyl)lysine + NADH + H+ (R07618, EC 1.8.1.4). Catalysed by dihydrolipoyl dehydrogenase: lpdA.

## Further reactions
* alpha-D-Glucose <=> beta-D-Glucose (R01602, EC 5.1.3.3). Catalysed by aldose 1-epimerase: ABSY17_04525, ABSY17_08310.
* beta-D-Glucose => beta-D-Glucose 6-phosphate. ATP + beta-D-Glucose <=> ADP + beta-D-Glucose 6-phosphate (R01600, EC 2.7.1.2). Catalysed by glucokinase: ABSY17_23525.
* alpha-D-Glucose 6-phosphate <=> beta-D-Glucose 6-phosphate (R02739, EC 5.3.1.9). Catalysed by glucose-6-phosphate isomerase: pgi.
* alpha-D-Glucose 6-phosphate <=> beta-D-Fructose 6-phosphate (R02740, EC 5.3.1.9). Catalysed by glucose-6-phosphate isomerase: pgi.
* D-Fructose 6-phosphate <=> D-Fructose 1,6-bisphosphate. Diphosphate + D-Fructose 6-phosphate <=> Orthophosphate + D-Fructose 1,6-bisphosphate (R00764, EC 2.7.1.90). Catalysed by ATP-dependent phosphofructokinase / diphosphate-dependent phosphofructokinase: ABSY17_07165.
* Pyruvate <=> Phosphoenolpyruvate. ATP + Pyruvate + Orthophosphate <=> AMP + Phosphoenolpyruvate + Diphosphate (R00206, EC 2.7.9.1). Catalysed by pyruvate, orthophosphate dikinase: ppdK (ABSY17_18540).
* Acetyl-CoA => Acetate. ATP + Acetate + CoA <=> ADP + Acetyl-CoA + Orthophosphate (R00229, EC 6.2.1.13). Catalysed by acetate---CoA ligase (ADP-forming): ABSY17_13245.
* Acetate => Acetyl-CoA. ATP + Acetate + CoA <=> AMP + Diphosphate + Acetyl-CoA (R00235, EC 6.2.1.1). Catalysed by acetyl-CoA synthetase: ABSY17_02765, ABSY17_06795, acs (ABSY17_25310).
* Acetaldehyde <=> Acetate. Acetaldehyde + NAD+ + H2O <=> Acetate + NADH + H+ (R00710, EC 1.2.1.3). Catalysed by aldehyde dehydrogenase (NAD+): ABSY17_02055, ABSY17_03095, ABSY17_07050, ABSY17_07155, ABSY17_20525, ABSY17_22690.
* Ethanol <=> Acetaldehyde. Ethanol + NAD+ <=> Acetaldehyde + NADH + H+ (R00754, EC 1.1.1.1). Catalysed by S-(hydroxymethyl)glutathione dehydrogenase / alcohol dehydrogenase: ABSY17_14500, ABSY17_16755; alcohol dehydrogenase, propanol-preferring: adhP (ABSY17_01530), ABSY17_07065, ABSY17_09675.
* D-Glucose 1-phosphate <=> alpha-D-Glucose 6-phosphate (R00959, EC 5.4.2.2). Catalysed by phosphoglucomutase: ABSY17_18430; phosphomannomutase / phosphoglucomutase: ABSY17_18390.

The pathway described above: Glycolysis / Gluconeogenesis - Mesorhizobium sp. ANAO-SY3R2
KEGG pathway mess00010
Class: Metabolism > Carbohydrate metabolism

Glycolysis is the process of converting glucose into pyruvate and generating small amounts of ATP (energy) and NADH (reducing power). It is a central pathway that produces important precursor metabolites: six-carbon compounds of glucose-6P and fructose-6P and three-carbon compounds of glycerone-P, glyceraldehyde-3P, glycerate-3P, phosphoenolpyruvate, and pyruvate. Acetyl-CoA, another important precursor metabolite, is produced by oxidative decarboxylation of pyruvate. When the enzyme genes of this pathway are examined in completely sequenced genomes, the reaction steps of three-carbon compounds from glycerone-P to pyruvate form a conserved core module, which is found in almost all organisms and which sometimes contains operon structures in bacterial genomes. Gluconeogenesis is a synthesis pathway of glucose from noncarbohydrate precursors. It is essentially a reversal of glycolysis with minor variations of alternative paths.

## Modules complete in this genome
* Glycolysis, core module involving three-carbon compounds (M00002)
* Gluconeogenesis, oxaloacetate => fructose-6P (M00003)
* Glycolysis (Embden-Meyerhof pathway), glucose => pyruvate (M00001)
* Pyruvate oxidation, pyruvate => acetyl-CoA (M00307)
